Pathway: C5-Branched dibasic acid metabolism - Halomonas sp. H5
KEGG pathway hphz00660
Organism: Halomonas sp. H5 (Prokaryotes > Bacteria > other Gammaproteobacteria > Halomonas)
The steps and any description are KEGG's general ones. This genome's genes are matched to them by orthology.
Only part of this genome's gene assignments is listed here.
Class: Metabolism > Carbohydrate metabolism

Reactions:
* (R)-2-Methylmalate <=> 2-Methylmaleate. (R)-2-Methylmalate <=> 2-Methylmaleate + H2O (R03896, EC 4.2.1.35). Catalysed by 3-isopropylmalate/(R)-2-methylmalate dehydratase small subunit: leuD (ACQ1W9_07975).
* 2-Methylmaleate <=> D-erythro-3-Methylmalate. 2-Methylmaleate + H2O <=> D-erythro-3-Methylmalate (R03898, EC 4.2.1.35). Catalysed by 3-isopropylmalate/(R)-2-methylmalate dehydratase small subunit: leuD.
* D-erythro-3-Methylmalate <=> 2-Oxobutanoate. 2-Oxobutanoate + CO2 + NADH + H+ <=> D-erythro-3-Methylmalate + NAD+ (R00994, EC 1.1.1.85). Catalysed by 3-isopropylmalate dehydrogenase: leuB (ACQ1W9_07980).
* Pyruvate => (S)-2-Acetolactate. (S)-2-Acetolactate + CO2 <=> 2 Pyruvate (R00226, EC 2.2.1.6). Catalysed by acetolactate synthase I/III small subunit: ilvN (ACQ1W9_01545).
* Itaconate <=> Itaconyl-CoA. ATP + Itaconate + CoA <=> ADP + Orthophosphate + Itaconyl-CoA (R02404, EC 6.2.1.5). Catalysed by succinyl-CoA synthetase alpha subunit: sucD (ACQ1W9_13810); succinyl-CoA synthetase beta subunit: sucC (ACQ1W9_13815).
